One subsystem of 1950527.0 (lanl/friendlyNets), a genome-scale metabolic model of Bacteroidales bacterium UBA3834: 3 reactions and 1 gene.
The model file names no subsystems; reactions are grouped by the subsystem or pathway that their identifiers have in BiGG, VMH, KEGG or MetaCyc, so a group may be only a fragment of its pathway.

1. Geranylgeranyl-diphosphate:geranylgeranyl-diphosphate geranylgeranyltransferase, EC 2.5.1.32, 2.5.1.99
   2 Geranylgeranyl diphosphate -> PPi + H+ + Prephytoene diphosphate  (cytosol)
   Genes: MDA3821749.1

2. prephytoene diphosphate:geranylgeranyl-diphosphate geranylgeranyltransferase, EC 2.5.1.32
   Prephytoene diphosphate -> 15-cis-Phytoene + PPi + H+  (cytosol)
   Genes: MDA3821749.1

3. prephytoene diphosphate:geranylgeranyl-diphosphate geranylgeranyltransferase, EC 2.5.1.32
   Prephytoene diphosphate -> Phytoene + PPi + H+  (cytosol)
   Genes: MDA3821749.1

Subsystem: Carotenoid biosynthesis